Alanine, aspartate and glutamate metabolism in Gardnerella vaginalis
Subsystem of 2702.505 (emmamglass/bacterialvaginosis_interactions), a genome-scale metabolic model of Gardnerella vaginalis. It holds 10 reactions and 14 genes.
The model file names no subsystems; reactions are grouped by the subsystem or pathway that their identifiers have in BiGG, VMH, KEGG or MetaCyc, so a group may be only a fragment of its pathway.
Gene identifiers with a prefix, such as gvg:HMPREF0421_20588, appear to be sequence matches in KEGG and can belong to other species.

1. ARGSS (rxn27717_c), EC 6.3.4.5
   Citrulline + ATP + L-Aspartate => PPi + AMP + 2 H+ + L-Argininosuccinate  (cytosol)
   Genes: gvg:HMPREF0421_20588

2. 2-(Nomega-L-arginino)succinate arginine-lyase (fumarate-forming) (rxn27716_c), EC 4.3.2.1
   L-Argininosuccinate <=> L-Arginine + Fumarate  (cytosol)
   Genes: gvg:HMPREF0421_20589

3. 2-oxoglutarate-glutamate aminotransferase (rxn30355_c), EC 2.6.1.1
   2-Oxoglutarate + L-Aspartate <=> Oxaloacetate + L-Glutamate  (cytosol)
   Genes: gvg:HMPREF0421_20325

4. Glutamate-Ammonia Ligase (rxn19836_c), EC 6.3.1.2
   ATP + NH3 + L-Glutamate => ADP + Phosphate + L-Glutamine + H+  (cytosol)
   Genes: gvg:HMPREF0421_20521 or gvg:HMPREF0421_20432

5. GLUN (rxn30680_c), EC 3.5.1.2, 3.5.1.38, 6.3.5.4
   H2O + L-Glutamine => NH3 + L-Glutamate  (cytosol)
   Genes: gvh:HMPREF9231_0807 or gvh:HMPREF9231_0806 or haxi:HAALTHF_04080n

6. Glucosamine--Fructose-6-Phosphate Aminotransferase (Isomerizing) (rxn32371_c), EC 2.6.1.16
   L-Glutamine + D-fructose-6-phosphate <=> L-Glutamate + D-Glucosamine phosphate  (cytosol)
   Genes: gvg:HMPREF0421_20924

7. GOGAT (rxn27889_c), EC 1.4.1.13
   NADP + 2 L-Glutamate <=> NADPH + 2-Oxoglutarate + L-Glutamine + H+  (cytosol)
   Genes: pho:PH0876 or dps:DP0632

8. Glutamate Dehydrogenase 2 (rxn27887_c), EC 1.4.1.3, 1.4.1.4
   H2O + NADP + L-Glutamate <=> NADPH + NH3 + 2-Oxoglutarate + H+  (cytosol)
   Genes: pho:PH0876 or dps:DP0632

9. ALT (rxn38029_c), EC 2.6.1.2
   2-Oxoglutarate + L-Alanine <=> Pyruvate + L-Glutamate  (cytosol)
   Genes: gvh:HMPREF9231_0108 or gvg:HMPREF0421_20798

10. AS (rxn38046_c), EC 6.3.5.4
   H2O + ATP + L-Aspartate + L-Glutamine => L-Asparagine + PPi + AMP + L-Glutamate + 2 H+  (cytosol)
   Genes: mer:MMINT_07720

Genes: gvg:HMPREF0421_20325, gvg:HMPREF0421_20521, gvg:HMPREF0421_20432, gvh:HMPREF9231_0807, gvh:HMPREF9231_0806, haxi:HAALTHF_04080n, gvg:HMPREF0421_20924, gvg:HMPREF0421_20589, pho:PH0876, dps:DP0632, gvh:HMPREF9231_0108, gvg:HMPREF0421_20798, gvg:HMPREF0421_20588, mer:MMINT_07720